Fatty acid biosynthesis in Rubrivivax gelatinosus IL144
Subsystem of KBase model GCF_000284255.1, a genome-scale metabolic model of Rubrivivax gelatinosus IL144. It holds 30 reactions and 32 genes.
The model file names no subsystems; reactions are grouped by the subsystem or pathway that their identifiers have in BiGG, VMH, KEGG or MetaCyc, so a group may be only a fragment of its pathway.

reaction | equation | compartment | EC | gene rule | PMID
biotin-carboxyl-carrier-protein:carbon-dioxide ligase (ADP-forming) | ATP + H2CO3 + Holo-[carboxylase] ⇌ ADP + Phosphate + H+ + Carboxybiotin-carboxyl-carrier protein | cytosol | 6.3.4.14 | RGE_RS20590 and RGE_RS20595 | -
Dodecanoyl-[acyl-carrier protein]:malonyl-CoA C-acyltransferase(decarboxylating, oxoacyl- and enoyl-reducing) | NADH + 2 H+ + (2E)-Dodecenoyl-[acp] → NAD + Dodecanoyl-ACP | cytosol | 1.3.1.9, 2.3.1.86 | RGE_RS13780 | -
dodecanoyl-[acyl-carrier-protein]:malonyl-[acyl-carrier-protein] C-acyltransferase (decarboxylating) | Dodecanoyl-ACP + Malonyl-acyl-carrierprotein- → CO2 + 3-oxotetradecanoyl-acp + ACP | cytosol | 2.3.1.179, 2.3.1.180, 2.3.1.41 | RGE_RS20085 and RGE_RS08490 and RGE_RS20065 and RGE_RS08980 | -
(3R)-3-Hydroxytetradecanoyl-[acyl-carrier-protein]:NADP+ oxidoreductase | NADP + HMA ⇌ NADPH + 3-oxotetradecanoyl-acp | cytosol | 1.1.1.100, 2.3.1.85, 2.3.1.86 | RGE_RS20555 and RGE_RS14510 and RGE_RS10615 and RGE_RS03125 and RGE_RS14435 and RGE_RS00620 and RGE_RS23415 and RGE_RS09775 and RGE_RS18780 and RGE_RS20075 and RGE_RS14515 and RGE_RS11895 | -
[Acyl-carrier-protein] acetyltransferase | CoA + H+ + hexadecanoyl-acp ⇌ Palmitoyl-CoA + ACP | cytosol | - | RGE_RS20080 | -
Malonyl-CoA:[acyl-carrier-protein] S-malonyltransferase | H+ + Malonyl-CoA + ACP ⇌ CoA + Malonyl-acyl-carrierprotein- | cytosol | 2.3.1.39, 2.3.1.85, 2.3.1.86 | RGE_RS20080 | -
butyryl-[acyl-carrier protein]:malonyl-[acyl-carrier-protein] C-acyltransferase (decarboxylating) | Butyryl-ACP + Malonyl-acyl-carrierprotein- → CO2 + 3-Oxohexanoyl-[acp] + ACP | cytosol | 2.3.1.179, 2.3.1.180, 2.3.1.41 | RGE_RS20065 and RGE_RS08490 and RGE_RS08980 and RGE_RS20085 | -
(3R)-3-Hydroxyhexanoyl-[acyl-carrier-protein]:NADP+ oxidoreductase | NADP + D-3-Hydroxyhexanoyl-[acp] ⇌ NADPH + 3-Oxohexanoyl-[acp] | cytosol | 1.1.1.100, 2.3.1.85, 2.3.1.86 | RGE_RS20555 and RGE_RS14510 and RGE_RS14435 and RGE_RS03125 and RGE_RS10615 and RGE_RS00620 and RGE_RS23415 and RGE_RS09775 and RGE_RS18780 and RGE_RS20075 and RGE_RS14515 and RGE_RS11895 | -
acetyl-CoA:[acyl-carrier-protein] S-acetyltransferase | Acetyl-CoA + ACP ⇌ CoA + Acetyl-ACP | cytosol | 2.3.1.179, 2.3.1.180, 2.3.1.38 | RGE_RS20065 and RGE_RS08490 and RGE_RS08980 and RGE_RS20085 | -
Acyl-[acyl-carrier-protein]:malonyl-[acyl-carrier-protein] C-acyltransferase (decarboxylating) | Malonyl-acyl-carrierprotein- + Acetyl-ACP → CO2 + Acetoacetyl-ACP + ACP | cytosol | 2.3.1.179, 2.3.1.180, 2.3.1.41 | RGE_RS20065 and RGE_RS08490 and RGE_RS08980 and RGE_RS20085 | -
(3R)-3-Hydroxybutanoyl-[acyl-carrier protein]:NADP+ oxidoreductase | NADP + (R)-3-Hydroxybutanoyl-[acyl-carrier protein] ⇌ NADPH + Acetoacetyl-ACP | cytosol | 1.1.1.100, 2.3.1.85, 2.3.1.86 | RGE_RS20555 and RGE_RS10615 and RGE_RS14435 and RGE_RS14510 and RGE_RS03125 and RGE_RS00620 and RGE_RS23415 and RGE_RS09775 and RGE_RS18780 and RGE_RS20075 and RGE_RS14515 and RGE_RS11895 | -
fatty-acyl-ACP synthase (n-C14:0ACP), mitochondrial | H2O + 2 NADP + CO2 + Myristoyl-ACP + ACP → 2 NADPH + 2 H+ + Dodecanoyl-ACP + Malonyl-acyl-carrierprotein- | cytosol | - | - | -
hexanoyl-[acyl-carrier protein]:malonyl-[acyl-carrier-protein] C-acyltransferase (decarboxylating) | H+ + Hexanoyl-ACP + Malonyl-acyl-carrierprotein- → CO2 + 3-oxooctanoyl-acp + ACP | cytosol | 2.3.1.179, 2.3.1.180, 2.3.1.41 | RGE_RS20085 and RGE_RS08490 and RGE_RS20065 and RGE_RS08980 | -
(3R)-3-Hydroxyoctanoyl-[acyl-carrier-protein]:NADP+ oxidoreductase | NADP + (R)-3-Hydroxyoctanoyl-[acyl-carrier protein] ⇌ NADPH + H+ + 3-oxooctanoyl-acp | cytosol | 1.1.1.100, 2.3.1.85, 2.3.1.86 | RGE_RS20555 and RGE_RS03125 and RGE_RS14435 and RGE_RS14510 and RGE_RS10615 and RGE_RS00620 and RGE_RS23415 and RGE_RS09775 and RGE_RS18780 and RGE_RS20075 and RGE_RS14515 and RGE_RS11895 | -
Decanoyl-[acyl-carrier protein]:malonyl-[acyl-carrier-protein] C-acyltransferase (decarboxylating) | Decanoyl-ACP + Malonyl-acyl-carrierprotein- → CO2 + 3-oxododecanoyl-acp + ACP | cytosol | 2.3.1.179, 2.3.1.180, 2.3.1.41 | RGE_RS20085 and RGE_RS08490 and RGE_RS20065 and RGE_RS08980 | -
(3R)-3-Hydroxydodecanoyl-[acyl-carrier-protein]:NADP+ oxidoreductase | NADP + D-3-Hydroxydodecanoyl-[acp] ⇌ NADPH + 3-oxododecanoyl-acp | cytosol | 1.1.1.100, 2.3.1.85, 2.3.1.86 | RGE_RS20555 and RGE_RS10615 and RGE_RS14435 and RGE_RS14510 and RGE_RS03125 and RGE_RS00620 and RGE_RS23415 and RGE_RS09775 and RGE_RS18780 and RGE_RS20075 and RGE_RS14515 and RGE_RS11895 | -
Tetradecanoyl-[acyl-carrier protein]:malonyl-[acyl-carrier-protein] C-acyltransferase (decarboxylating) | Myristoyl-ACP + Malonyl-acyl-carrierprotein- → CO2 + 3-oxohexadecanoyl-acp + ACP | cytosol | 2.3.1.179, 2.3.1.180, 2.3.1.41 | RGE_RS20085 and RGE_RS08490 and RGE_RS20065 and RGE_RS08980 | -
(3R)-3-Hydroxypalmitoyl-[acyl-carrier-protein]:NADP+ oxidoreductase | NADP + R-3-hydroxypalmitoyl-acyl-carrierprotein- ⇌ NADPH + 3-oxohexadecanoyl-acp | cytosol | 1.1.1.100, 2.3.1.85, 2.3.1.86 | RGE_RS20555 and RGE_RS14510 and RGE_RS10615 and RGE_RS03125 and RGE_RS14435 and RGE_RS00620 and RGE_RS23415 and RGE_RS09775 and RGE_RS18780 and RGE_RS20075 and RGE_RS14515 and RGE_RS11895 | -
Octanoyl-[acyl-carrier protein]:malonyl-[acyl-carrier-protein] C-acyltransferase (decarboxylating) | Octanoyl-ACP + Malonyl-acyl-carrierprotein- → CO2 + 3-oxodecanoyl-acp + ACP | cytosol | 2.3.1.179, 2.3.1.180, 2.3.1.41 | RGE_RS20065 and RGE_RS08490 and RGE_RS08980 and RGE_RS20085 | -
(3R)-3-Hydroxydecanoyl-[acyl-carrier-protein]:NADP+ oxidoreductase | NADP + (R)-3-Hydroxydecanoyl-[acyl-carrier protein] ⇌ NADPH + H+ + 3-oxodecanoyl-acp | cytosol | 1.1.1.100, 2.3.1.85, 2.3.1.86 | RGE_RS20555 and RGE_RS14510 and RGE_RS14435 and RGE_RS03125 and RGE_RS10615 and RGE_RS00620 and RGE_RS23415 and RGE_RS09775 and RGE_RS18780 and RGE_RS20075 and RGE_RS14515 and RGE_RS11895 | -
Decanoyl-[acyl-carrier protein]:malonyl-CoA C-acyltransferase(decarboxylating, oxoacyl- and enoyl-reducing) | NADH + 2 H+ + (2E)-Decenoyl-[acp] → NAD + Decanoyl-ACP | cytosol | 1.3.1.9, 2.3.1.86 | RGE_RS13780 | -
Butyryl-[acyl-carrier protein]:malonyl-CoA C-acyltransferase(decarboxylating, oxoacyl- and enoyl-reducing) | NADH + 2 H+ + But-2-enoyl-[acyl-carrier protein] → NAD + Butyryl-ACP | cytosol | 1.3.1.9, 2.3.1.86 | RGE_RS13780 | -
rxn07579 | NADH + H+ + (2E)-Octadecenoyl-[acp] ⇌ NAD + Stearoyl-[acyl-carrier protein] | cytosol | 1.3.1.-, 1.3.1.9 | RGE_RS13780 | -
fatty-acid--CoA ligase (hexadecenoate), peroxisomal | ATP + CoA + hexadecenoate → PPi + AMP + Hexadecenoyl-CoA | cytosol | - | RGE_RS22495 and RGE_RS14710 and RGE_RS14720 and RGE_RS02965 and RGE_RS03805 and RGE_RS14525 and RGE_RS18185 and RGE_RS08160 and RGE_RS22885 and RGE_RS21105 and RGE_RS01765 | -
Octanoyl-[acyl-carrier protein]:malonyl-CoA C-acyltransferase(decarboxylating, oxoacyl- and enoyl-reducing) | NADH + H+ + (2E)-Octenoyl-[acp] → NAD + Octanoyl-ACP | cytosol | 1.3.1.9, 2.3.1.86 | RGE_RS13780 | -
Palmitate:CoA ligase (AMP-forming) | ATP + CoA + Palmitate → PPi + AMP + H+ + Palmitoyl-CoA | cytosol | 6.2.1.3 | RGE_RS22495 and RGE_RS14710 and RGE_RS14720 and RGE_RS02965 and RGE_RS03805 and RGE_RS14525 and RGE_RS18185 and RGE_RS08160 and RGE_RS22885 and RGE_RS21105 and RGE_RS01765 | -
Acetyl-CoA:carbon-dioxide ligase (ADP-forming) | ATP + Acetyl-CoA + H2CO3 ⇌ ADP + Phosphate + H+ + Malonyl-CoA | cytosol | 6.4.1.2 | RGE_RS12860 | -
Hexadecanoyl-[acyl-carrier protein]:malonyl-CoA C-acyltransferase(decarboxylating, oxoacyl- and enoyl-reducing) | NADH + H+ + (2E)-Hexadecenoyl-[acp] → NAD + hexadecanoyl-acp | cytosol | 1.3.1.9, 2.3.1.86 | RGE_RS13780 | -
Tetradecanoyl-[acyl-carrier protein]:malonyl-CoA C-acyltransferase(decarboxylating, oxoacyl- and enoyl-reducing) | NADH + 2 H+ + (2E)-Tetradecenoyl-[acp] → NAD + Myristoyl-ACP | cytosol | 1.3.1.9, 2.3.1.86 | RGE_RS13780 | -
Hexanoyl-[acyl-carrier protein]:malonyl-CoA C-acyltransferase(decarboxylating, oxoacyl- and enoyl-reducing) | NADH + H+ + (2E)-Hexenoyl-[acp] → NAD + Hexanoyl-ACP | cytosol | 1.3.1.9, 2.3.1.86 | RGE_RS13780 | -

Genes: RGE_RS20065, RGE_RS08490, RGE_RS08980, RGE_RS20085, RGE_RS20590, RGE_RS20595, RGE_RS13780, RGE_RS20080, RGE_RS20555, RGE_RS14510, RGE_RS10615, RGE_RS03125, RGE_RS14435, RGE_RS00620, RGE_RS23415, RGE_RS09775, RGE_RS18780, RGE_RS20075, RGE_RS14515, RGE_RS11895, RGE_RS22495, RGE_RS14710, RGE_RS14720, RGE_RS02965, RGE_RS03805, RGE_RS14525, RGE_RS18185, RGE_RS08160, RGE_RS22885, RGE_RS21105, RGE_RS01765, RGE_RS12860